# Cardiolipin Biosynthesis CL(16:1(9Z)/22:5(4Z,7Z,10Z,13Z,16Z)/18:1(9Z)/18:1(9Z)) (SMP0069266, PW070279)

Organism: Mus musculus
Category: Metabolite Pathway / Metabolic
Propagated by homology from SMP0027817

## Summary
Cardiolipin (CL) is an important component of the inner mitochondrial membrane where it constitutes about 20% of the total lipid composition. It is essential for the optimal function of numerous enzymes that are involved in mitochondrial energy metabolism (Wikipedia). Cardiolipin biosynthesis occurs mainly in the mitochondria, but there also exists an alternative synthesis route for CDP-diacylglycerol that takes place in the endoplasmic reticulum. This second route may supplement this pathway. All membrane-localized enzymes are coloured dark green in the image. First, dihydroxyacetone phosphate (or glycerone phosphate) from glycolysis is used by the cytosolic enzyme glycerol-3-phosphate dehydrogenase [NAD(+)] to synthesize sn-glycerol 3-phosphate. Second, the mitochondrial outer membrane enzyme glycerol-3-phosphate acyltransferase esterifies an acyl-group to the sn-1 position of sn-glycerol 3-phosphate to form 1-acyl-sn-glycerol 3-phosphate (lysophosphatidic acid or LPA). Third, the enzyme 1-acyl-sn-glycerol-3-phosphate acyltransferase converts LPA into phosphatidic acid (PA or 1,2-diacyl-sn-glycerol 3-phosphate) by esterifying an acyl-group to the sn-2 position of the glycerol backbone. PA is then transferred to the inner mitochondrial membrane to continue cardiolipin synthesis. Fourth, magnesium-dependent phosphatidate cytidylyltransferase catalyzes the conversion of PA into CDP-diacylglycerol. Fifth, CDP-diacylglycerol--glycerol-3-phosphate 3-phosphatidyltransferase synthesizes phosphatidylglycerophosphate (PGP). Sixth, phosphatidylglycerophosphatase and protein-tyrosine phosphatase dephosphorylates PGP to form phosphatidylglycerol (PG). Last, cardiolipin synthase catalyzes the synthesis of cardiolipin by transferring a phosphatidyl group from a second CDP-diacylglycerol to PG. It requires a divalent metal cation cofactor.

## Reactions
1. NADH + Dihydroxyacetone phosphate + Hydrogen Ion => NAD + Glycerol 3-phosphate; catalyst: Glycerol-3-phosphate dehydrogenase [NAD(+)], cytoplasmic (Gpd1)
2. Palmitoleyl-CoA + Glycerol 3-phosphate => Coenzyme A + LPA(16:1(9Z)/0:0); catalyst: Glycerol-3-phosphate acyltransferase 1, mitochondrial (Gpam)
3. Osbondoyl-CoA + LPA(16:1(9Z)/0:0) => PA(16:1(9Z)/22:5(4Z,7Z,10Z,13Z,16Z)) + Coenzyme A; catalyst: 1-acyl-sn-glycerol-3-phosphate acyltransferase epsilon (Agpat5)
4. Transport: PA(16:1(9Z)/22:5(4Z,7Z,10Z,13Z,16Z)) [Mitochondrial Outer Membrane] => PA(16:1(9Z)/22:5(4Z,7Z,10Z,13Z,16Z)) [Mitochondrial Inner Membrane]
5. PA(16:1(9Z)/22:5(4Z,7Z,10Z,13Z,16Z)) + Cytidine triphosphate => Pyrophosphate + CDP-DG(16:1(9Z)/22:5(4Z,7Z,10Z,13Z,16Z)); catalyst: Phosphatidate cytidylyltransferase 2 (Cds2); EC 2.7.7.41
6. Glycerol 3-phosphate + CDP-DG(16:1(9Z)/22:5(4Z,7Z,10Z,13Z,16Z)) => Cytidine monophosphate + PGP(16:1(9Z)/22:5(4Z,7Z,10Z,13Z,16Z)); catalyst: CDP-diacylglycerol--glycerol-3-phosphate 3-phosphatidyltransferase, mitochondrial (Pgs1); EC 2.7.8.5
7. PGP(16:1(9Z)/22:5(4Z,7Z,10Z,13Z,16Z)) + Water => PG(16:1(9Z)/22:5(4Z,7Z,10Z,13Z,16Z)) + Phosphate; catalyst: Phosphatidylglycerophosphatase and protein-tyrosine phosphatase 1 (Ptpmt1)
8. CDP-DG(18:1(9Z)/18:1(9Z)) + PG(16:1(9Z)/22:5(4Z,7Z,10Z,13Z,16Z)) => Cytidine monophosphate + CL(16:1(9Z)/22:5(4Z,7Z,10Z,13Z,16Z)/18:1(9Z)/18:1(9Z)); catalyst: Cardiolipin synthase (CMP-forming) (Crls1)

## Linked pathways
Glycolysis via Dihydroxyacetone phosphate

## Proteins
Glycerol-3-phosphate acyltransferase 1, mitochondrial (Gpam, Q61586); Phosphatidylglycerophosphatase and protein-tyrosine phosphatase 1 (Ptpmt1, Q66GT5); CDP-diacylglycerol--glycerol-3-phosphate 3-phosphatidyltransferase, mitochondrial (Pgs1, Q8BHF7); Phosphatidate cytidylyltransferase 2 (Cds2, Q99L43); 1-acyl-sn-glycerol-3-phosphate acyltransferase epsilon (Agpat5, Q9D1E8); Cardiolipin synthase (CMP-forming) (Crls1, Q80ZM8); Glycerol-3-phosphate dehydrogenase [NAD(+)], cytoplasmic (Gpd1, P13707)

## Metabolites
CDP-DG(16:1(9Z)/22:5(4Z,7Z,10Z,13Z,16Z)); CDP-DG(18:1(9Z)/18:1(9Z)); CL(16:1(9Z)/22:5(4Z,7Z,10Z,13Z,16Z)/18:1(9Z)/18:1(9Z)); Coenzyme A; Cytidine monophosphate; Cytidine triphosphate; Dihydroxyacetone phosphate; Glycerol 3-phosphate; Hydrogen Ion; LPA(16:1(9Z)/0:0); NAD; NADH; Osbondoyl-CoA; PA(16:1(9Z)/22:5(4Z,7Z,10Z,13Z,16Z)); PG(16:1(9Z)/22:5(4Z,7Z,10Z,13Z,16Z)); PGP(16:1(9Z)/22:5(4Z,7Z,10Z,13Z,16Z)); Palmitoleyl-CoA; Phosphate; Pyrophosphate; Water